One subsystem of KBase model GCF_001620305.1, a genome-scale metabolic model of Rhodococcoides fascians D188: 11 reactions and 11 genes.
The model file names no subsystems; reactions are grouped by the subsystem or pathway that their identifiers have in BiGG, VMH, KEGG or MetaCyc, so a group may be only a fragment of its pathway.

1. CoA:apo-[acyl-carrier-protein] pantetheinephosphotransferase, EC 2.7.8.-, 2.7.8.7
   CoA + apo-ACP <=> Adenosine 3-5-bisphosphate + ACP  (cytosol)
   Genes: A3L23_RS17725

2. ATP:pantothenate 4'-phosphotransferase, EC 2.7.1.33
   ATP + PAN <=> ADP + H+ + 4-phosphopantothenate  (cytosol)
   Genes: A3L23_RS12420 or (A3L23_RS04525 and A3L23_RS14840)

3. (R)-4'-Phosphopantothenate:L-cysteine ligase, EC 6.3.2.5
   CTP + L-Cysteine + 4-phosphopantothenate => PPi + CMP + 2 H+ + (R)-4'-Phosphopantothenoyl-L-cysteine  (cytosol)
   Genes: A3L23_RS21560

4. N-[(R)-4'-Phosphopantothenoyl]-L-cysteine carboxy-lyase, EC 4.1.1.36
   H+ + (R)-4'-Phosphopantothenoyl-L-cysteine => CO2 + Phosphopantetheine  (cytosol)
   Genes: A3L23_RS21560

5. ATP:pantetheine-4'-phosphate adenylyltransferase, EC 2.7.7.3
   ATP + Phosphopantetheine <=> PPi + Dephospho-CoA  (cytosol)
   Genes: A3L23_RS23210

6. ATP:dephospho-CoA 3'-phosphotransferase, EC 2.7.1.24
   ATP + Dephospho-CoA => ADP + CoA + H+  (cytosol)
   Genes: A3L23_RS19980

7. (R)-4'-Phosphopantothenate:L-cysteine ligase, EC 6.3.2.5, 6.3.2.51
   ATP + L-Cysteine + 4-phosphopantothenate => PPi + AMP + 2 H+ + (R)-4'-Phosphopantothenoyl-L-cysteine  (cytosol)
   Genes: A3L23_RS21560

8. (R)-Pantoate:NADP+ 2-oxidoreductase, EC 1.1.1.169
   NADP + Pantoate <=> NADPH + H+ + 2-Dehydropantoate  (cytosol)
   Genes: A3L23_RS23360

9. 5,10-Methylenetetrahydrofolate:3-methyl-2-oxobutanoate hydroxymethyltransferase, EC 2.1.2.11
   H2O + 3-Methyl-2-oxobutanoate + 5-10-Methylenetetrahydrofolate <=> Tetrahydrofolate + 2-Dehydropantoate  (cytosol)
   Genes: A3L23_RS19095

10. 2,3-Dihydroxy-3-methylbutanoate:NADP+ oxidoreductase (isomerizing), EC 1.1.1.86
   NADPH + H+ + ALCTT <=> NADP + 2,3-Dihydroxy-isovalerate  (cytosol)
   Genes: A3L23_RS23360

11. 2,3-Dihydroxy-3-methylbutanoate hydro-lyase, EC 4.2.1.9
   2,3-Dihydroxy-isovalerate => H2O + 3-Methyl-2-oxobutanoate  (cytosol)
   Genes: A3L23_RS07525 and A3L23_RS23380

Subsystem: Pantothenate and CoA biosynthesis